Cardiolipin Biosynthesis CL(16:0/16:0/i-21:0/a-25:0) (SMP0664111)

Organism: Rattus norvegicus
Category: Metabolite Pathway / Metabolic
Propagated by homology from SMP0223596

Summary
Cardiolipin (CL) is an important component of the inner mitochondrial membrane where it constitutes about 20% of the total lipid composition. It is essential for the optimal function of numerous enzymes that are involved in mitochondrial energy metabolism (Wikipedia). Cardiolipin biosynthesis occurs mainly in the mitochondria, but there also exists an alternative synthesis route for CDP-diacylglycerol that takes place in the endoplasmic reticulum. This second route may supplement this pathway. All membrane-localized enzymes are coloured dark green in the image. First, dihydroxyacetone phosphate (or glycerone phosphate) from glycolysis is used by the cytosolic enzyme glycerol-3-phosphate dehydrogenase [NAD(+)] to synthesize sn-glycerol 3-phosphate. Second, the mitochondrial outer membrane enzyme glycerol-3-phosphate acyltransferase esterifies an acyl-group to the sn-1 position of sn-glycerol 3-phosphate to form 1-acyl-sn-glycerol 3-phosphate (lysophosphatidic acid or LPA). Third, the enzyme 1-acyl-sn-glycerol-3-phosphate acyltransferase converts LPA into phosphatidic acid (PA or 1,2-diacyl-sn-glycerol 3-phosphate) by esterifying an acyl-group to the sn-2 position of the glycerol backbone. PA is then transferred to the inner mitochondrial membrane to continue cardiolipin synthesis. Fourth, magnesium-dependent phosphatidate cytidylyltransferase catalyzes the conversion of PA into CDP-diacylglycerol. Fifth, CDP-diacylglycerol--glycerol-3-phosphate 3-phosphatidyltransferase synthesizes phosphatidylglycerophosphate (PGP). Sixth, phosphatidylglycerophosphatase and protein-tyrosine phosphatase dephosphorylates PGP to form phosphatidylglycerol (PG). Last, cardiolipin synthase catalyzes the synthesis of cardiolipin by transferring a phosphatidyl group from a second CDP-diacylglycerol to PG. It requires a divalent metal cation cofactor.

References
PMID 15057822, PMID 22673903, PMID 15489334, PMID 15632090